Tepidimicrobiaceae_MAG_09_testmultiplegenomes (TheMEMOLab/SalmonMicrobialGenomeAtlas_SMGA): Alanine, aspartate and glutamate metabolism
Organism: an organism or community that the file does not name
9 reactions and 12 genes.
The model file names no subsystems; reactions are grouped by the subsystem or pathway that their identifiers have in BiGG, VMH, KEGG or MetaCyc, so a group may be only a fragment of its pathway.

- 2 ATP + H2O + Ammonium + CO2 -> 3 H+ + 2 ADP + Phosphate + Carbamoyl phosphate in the cytosol. Carbon dioxide ammonia ligase ADP forming carbamate phosphorylating (EC 6.3.4.16, 6.3.4.16-), encoded by Tepidimicrobiaceae_MAG_09__testmultiplegenomes.RAST.CDS.1641.
- H2O + NAD+ + L-Glutamate <-> H+ + Ammonium + NADH + 2-Oxoglutarate in the cytosol. L glutamate NAD plus oxidoreductase deaminating (EC 1.4.1.2, 1.4.1.3, 1.4.1.4), encoded by Tepidimicrobiaceae_MAG_09__testmultiplegenomes.RAST.CDS.771.
- 2-Oxoglutarate + L-Alanine <-> Pyruvate + L-Glutamate in the cytosol. L Alanine 2 oxoglutarate aminotransferase (EC 2.6.1.2), encoded by Tepidimicrobiaceae_MAG_09__testmultiplegenomes.RAST.CDS.2022.
- ATP + Ammonium + L-Glutamate -> H+ + ADP + Phosphate + L-Glutamine in the cytosol. L Glutamate ammonia ligase ADP forming (EC 6.3.1.2), encoded by Tepidimicrobiaceae_MAG_09__testmultiplegenomes.RAST.CDS.1400.
- L-Glutamine + D-Fructose 6-phosphate <-> L-Glutamate + D-Glucosamine 6-phosphate in the cytosol. L glutamine D fructose 6 phosphate isomerase deaminating (EC 2.6.1.16), encoded by Tepidimicrobiaceae_MAG_09__testmultiplegenomes.RAST.CDS.395.
- 2-Oxoglutarate + L-Aspartate <-> Oxaloacetate + L-Glutamate in the cytosol. L Aspartate 2 oxoglutarate aminotransferase (EC 2.6.1.1), encoded by Tepidimicrobiaceae_MAG_09__testmultiplegenomes.RAST.CDS.773 or Tepidimicrobiaceae_MAG_09__testmultiplegenomes.RAST.CDS.1364 or (Tepidimicrobiaceae_MAG_09__testmultiplegenomes.RAST.CDS.1693 or Tepidimicrobiaceae_MAG_09__testmultiplegenomes.RAST.CDS.1355).
- ATP + Ammonium + L-Aspartate -> 2 H+ + Diphosphate + AMP + L-Asparagine in the cytosol. L aspartate ammonia ligase AMP forming (EC 6.3.1.1, 6.3.5.4), encoded by Tepidimicrobiaceae_MAG_09__testmultiplegenomes.RAST.CDS.2157.
- H2O + L-Asparagine -> Ammonium + L-Aspartate in the cytosol. L Asparagine amidohydrolase (EC 3.5.1.1, 3.5.1.38), encoded by Tepidimicrobiaceae_MAG_09__testmultiplegenomes.RAST.CDS.1857.
- L-Aspartate <-> D-Aspartate in the cytosol. aspartate racemase (EC 5.1.1.13), encoded by Tepidimicrobiaceae_MAG_09__testmultiplegenomes.RAST.CDS.1429.